agita_genomic (mishakula-group/Dechloromonas_agitata_GSM): pyruvate fermentation to propanoate I
Organism: an organism or community that the file does not name
12 reactions and 9 genes.

1. (S)-malate:NAD+ oxidoreductase, EC 1.1.1.37
   NAD-c0 + L-Malate-c0 ⇌ H+-c0 + NADH-c0 + Oxaloacetate-c0  (cytosol)
   Genes: NZ_KI912532_1_2234819_2233836

2. (S)-2-Methyl-3-oxopropanoyl-CoA:pyruvate carboxyltransferase, EC 2.1.3.1
   Pyruvate-c0 + D-methylmalonyl-CoA-c0 ⇌ Oxaloacetate-c0 + Propionyl-CoA-c0  (cytosol)
   Genes: NZ_KI912532_1_1106029_1107603 or NZ_KI912532_1_789041_790645

3. Propanoyl-CoA: succinate CoA-transferase, EC 2.8.3.27
   Succinate-c0 + Propionyl-CoA-c0 ⇌ Succinyl-CoA-c0 + Propionate  (cytosol)
   Genes: NZ_KI912532_1_2319386_2317923

4. (R)-Methylmalonyl-CoA CoA-carbonylmutase, EC 5.4.99.2
   L-methylmalonyl-CoA-c0 ⇌ Succinyl-CoA-c0  (cytosol)
   Genes: NZ_KI912532_1_1102916_1105012

5. (S)-malate hydro-lyase (fumarate-forming), EC 4.2.1.2
   L-Malate-c0 ⇌ H2O-c0 + Fumarate-c0  (cytosol)

6. fumarate reductase, EC 1.3.5.1
   Fumarate-c0 + Menaquinol 8-c0 → Succinate-c0 + Menaquinone 8-c0  (cytosol)
   Genes: NZ_KI912532_1_2236645_2238426 or NZ_KI912532_1_2238457_2239143 or NZ_KI912532_1_3283462_3284115 or NZ_KI912532_1_3284198_3286096

7. fumarate reductase complex (i.e. FRD, involved in anaerobic respiration, repressed in aerobic respiration), EC 1.3.5.1
   Succinate-c0 + Ubiquinone-8-c0 → Fumarate-c0 + Ubiquinol-8-c0  (cytosol)
   Genes: NZ_KI912532_1_2236645_2238426 or NZ_KI912532_1_2238457_2239143 or NZ_KI912532_1_3283462_3284115 or NZ_KI912532_1_3284198_3286096

8. fumarate reductase, EC 1.3.5.1
   Fumarate-c0 + 2-Demethylmenaquinol 8-c0 → Succinate-c0 + 2-Demethylmenaquinone 8-c0  (cytosol)
   Genes: NZ_KI912532_1_2236645_2238426 or NZ_KI912532_1_2238457_2239143 or NZ_KI912532_1_3283462_3284115 or NZ_KI912532_1_3284198_3286096

9. Succinic dehydrogenase, EC 1.3.5.1
   Succinate-c0 + Ubiquinone-6-c0 → Fumarate-c0 + Ubiquinol-6-c0  (cytosol)
   Genes: NZ_KI912532_1_2236645_2238426 or NZ_KI912532_1_2238457_2239143 or NZ_KI912532_1_3283462_3284115 or NZ_KI912532_1_3284198_3286096

10. succinate dehydrogenase (menaquinol 7:0 proton), EC 1.3.5.1
   Fumarate-c0 [cytosol] + mql7 [extracellular] ⇌ Succinate-c0 [cytosol] + Menaquinone 7-e0 [extracellular]
   Genes: NZ_KI912532_1_2236645_2238426 or NZ_KI912532_1_2238457_2239143 or NZ_KI912532_1_3283462_3284115 or NZ_KI912532_1_3284198_3286096

11. succinate dehydrogenase (methylmenaquinol 7: 0proton), EC 1.3.5.1
   Fumarate-c0 [cytosol] + methymenaquinol 7 [extracellular] → Succinate-c0 [cytosol] + methylmenaquinone 7 [extracellular]
   Genes: NZ_KI912532_1_2236645_2238426 or NZ_KI912532_1_2238457_2239143 or NZ_KI912532_1_3283462_3284115 or NZ_KI912532_1_3284198_3286096

12. Methylmalonyl-CoA epimerase, EC 5.1.99.1
   L-methylmalonyl-CoA-c0 ⇌ D-methylmalonyl-CoA-c0  (cytosol)

Genes: NZ_KI912532_1_2234819_2233836, NZ_KI912532_1_1102916_1105012, NZ_KI912532_1_1106029_1107603, NZ_KI912532_1_789041_790645, NZ_KI912532_1_2236645_2238426, NZ_KI912532_1_2238457_2239143, NZ_KI912532_1_3283462_3284115, NZ_KI912532_1_3284198_3286096, NZ_KI912532_1_2319386_2317923